A KEGG organism pathway
Organism: Aegilops tauschii (wheat D) (Eukaryotes > Plants > Monocots > Grass family) (part 3 of 14)
Derived from the reference map by orthology, which does not show that the pathway is active here.

[Reaction sequence 14]
(8) Hydroxypyruvate <=> D-Glycerate. D-Glycerate + NAD+ <=> Hydroxypyruvate + NADH + H+ (R01388, EC 1.1.1.29, 1.1.1.81). Catalysed by glycerate dehydrogenase: 109767931; glyoxylate/hydroxypyruvate reductase: 109746609, 109746663, 109746729, 109751459, 109780462. Alternatively: D-Glycerate + NADP+ <=> Hydroxypyruvate + NADPH + H+ (R01392, EC 1.1.1.79, 1.1.1.81). Catalysed by glyoxylate/hydroxypyruvate reductase: 109746609, 109746663, 109746729, 109751459, 109780462; glyoxylate/succinic semialdehyde reductase: 109737508, 109750521.
(9) D-Glycerate <=> 3-Phospho-D-glycerate. ATP + D-Glycerate <=> ADP + 3-Phospho-D-glycerate (R01514, EC 2.7.1.31). Catalysed by D-glycerate 3-kinase: 109784955.
(10) From the product of step 7: Glycine <=> Ammonia. Glycine + Tetrahydrofolate + NAD+ <=> 5,10-Methylenetetrahydrofolate + Ammonia + CO2 + NADH + H+ (R01221, EC 1.4.1.27). Catalysed by glycine cleavage system P protein (glycine dehydrogenase): 109783847; dihydrolipoyl dehydrogenase: 109767106, 109767658, 109770946; glycine cleavage system T protein (aminomethyltransferase): 109734312; glycine cleavage system H protein: 109748285, 109773349.

[Reaction sequence 15]
(1) 5-Phospho-alpha-D-ribose 1-diphosphate <=> 1-(5-Phospho-D-ribosyl)-ATP. 1-(5-Phospho-D-ribosyl)-ATP + Diphosphate <=> ATP + 5-Phospho-alpha-D-ribose 1-diphosphate (R01071, EC 2.4.2.17). Catalysed by ATP phosphoribosyltransferase: 109742042.
(2) 1-(5-Phospho-D-ribosyl)-ATP <=> Phosphoribosyl-AMP. 1-(5-Phospho-D-ribosyl)-ATP + H2O <=> Phosphoribosyl-AMP + Diphosphate (R04035, EC 3.6.1.31). Catalysed by phosphoribosyl-AMP cyclohydrolase / phosphoribosyl-ATP pyrophosphohydrolase: 109756105.
(3) Phosphoribosyl-AMP <=> 5-(5-Phospho-D-ribosylaminoformimino)-1-(5-phosphoribosyl)-imidazole-4-carboxamide. Phosphoribosyl-AMP + H2O <=> 5-(5-Phospho-D-ribosylaminoformimino)-1-(5-phosphoribosyl)-imidazole-4-carboxamide (R04037, EC 3.5.4.19). Catalysed by phosphoribosyl-AMP cyclohydrolase / phosphoribosyl-ATP pyrophosphohydrolase: 109756105.
(4) 5-(5-Phospho-D-ribosylaminoformimino)-1-(5-phosphoribosyl)-imidazole-4-carboxamide <=> N-(5'-Phospho-D-1'-ribulosylformimino)-5-amino-1-(5''-phospho-D-ribosyl)-4-imidazolecarboxamide (R04640, EC 5.3.1.16). Catalysed by phosphoribosylformimino-5-aminoimidazole carboxamide ribotide isomerase: 109756242.
(5) N-(5'-Phospho-D-1'-ribulosylformimino)-5-amino-1-(5''-phospho-D-ribosyl)-4-imidazolecarboxamide <=> D-erythro-1-(Imidazol-4-yl)glycerol 3-phosphate. N-(5'-Phospho-D-1'-ribulosylformimino)-5-amino-1-(5''-phospho-D-ribosyl)-4-imidazolecarboxamide + L-Glutamine <=> D-erythro-1-(Imidazol-4-yl)glycerol 3-phosphate + 1-(5'-Phosphoribosyl)-5-amino-4-imidazolecarboxamide + L-Glutamate (R04558, EC 4.3.2.10). Catalysed by imidazole glycerol-phosphate synthase: 109780595.
(6) D-erythro-1-(Imidazol-4-yl)glycerol 3-phosphate <=> 3-(Imidazol-4-yl)-2-oxopropyl phosphate. D-erythro-1-(Imidazol-4-yl)glycerol 3-phosphate <=> 3-(Imidazol-4-yl)-2-oxopropyl phosphate + H2O (R03457, EC 4.2.1.19). Catalysed by imidazoleglycerol-phosphate dehydratase: 109752959.
(7) 3-(Imidazol-4-yl)-2-oxopropyl phosphate <=> L-Histidinol phosphate. L-Histidinol phosphate + 2-Oxoglutarate <=> 3-(Imidazol-4-yl)-2-oxopropyl phosphate + L-Glutamate (R03243, EC 2.6.1.9). Catalysed by histidinol-phosphate aminotransferase: 109761219.
(8) L-Histidinol phosphate <=> L-Histidinol. L-Histidinol phosphate + H2O <=> L-Histidinol + Orthophosphate (R03013, EC 3.1.3.15). Catalysed by inositol-phosphate phosphatase / L-galactose 1-phosphate phosphatase / histidinol-phosphatase: 109768500.
(9) L-Histidinol <=> L-Histidinal. L-Histidinol + NAD+ <=> L-Histidinal + NADH + H+ (R03012, EC 1.1.1.23). Catalysed by histidinol dehydrogenase: 109744454.
(10) L-Histidinal <=> L-Histidine. L-Histidinal + H2O + NAD+ <=> L-Histidine + NADH + H+ (R01163, EC 1.1.1.23). Catalysed by histidinol dehydrogenase: 109744454.

[Reaction sequence 16 (genes listed for only part of it)]
(1) 5-Phospho-alpha-D-ribose 1-diphosphate + L-Glutamine <=> 5-Phosphoribosylamine. 5-Phosphoribosylamine + Diphosphate + L-Glutamate <=> L-Glutamine + 5-Phospho-alpha-D-ribose 1-diphosphate + H2O (R01072, EC 2.4.2.14). Catalysed by amidophosphoribosyltransferase: 109748431, 109758875.
(2) 5-Phosphoribosylamine <=> 5'-Phosphoribosylglycinamide. ATP + 5-Phosphoribosylamine + Glycine <=> ADP + Orthophosphate + 5'-Phosphoribosylglycinamide (R04144, EC 6.3.4.13). Catalysed by phosphoribosylamine---glycine ligase: 109783675.
(3) 5'-Phosphoribosylglycinamide <=> 5'-Phosphoribosyl-N-formylglycinamide. 10-Formyltetrahydrofolate + 5'-Phosphoribosylglycinamide <=> Tetrahydrofolate + 5'-Phosphoribosyl-N-formylglycinamide (R04325, EC 2.1.2.2). Catalysed by phosphoribosylglycinamide formyltransferase: 109742841.
(4) 5'-Phosphoribosyl-N-formylglycinamide <=> 2-(Formamido)-N1-(5'-phosphoribosyl)acetamidine. ATP + 5'-Phosphoribosyl-N-formylglycinamide + L-Glutamine + H2O <=> ADP + Orthophosphate + 2-(Formamido)-N1-(5'-phosphoribosyl)acetamidine + L-Glutamate (R04463, EC 6.3.5.3). Catalysed by phosphoribosylformylglycinamidine synthase: 109732747, 109737025, 109756015.
(5) 2-(Formamido)-N1-(5'-phosphoribosyl)acetamidine <=> Aminoimidazole ribotide. ATP + 2-(Formamido)-N1-(5'-phosphoribosyl)acetamidine <=> ADP + Orthophosphate + Aminoimidazole ribotide (R04208, EC 6.3.3.1). Catalysed by phosphoribosylformylglycinamidine cyclo-ligase: 109754581, 109781140.
(6) Aminoimidazole ribotide <=> 5-Carboxyamino-1-(5-phospho-D-ribosyl)imidazole. Reaction R07404. No gene is listed for this step.
(7) 5-Carboxyamino-1-(5-phospho-D-ribosyl)imidazole <=> 1-(5-Phospho-D-ribosyl)-5-amino-4-imidazolecarboxylate. Reaction R07405. No gene is listed for this step.
  Alternative to steps 6-7: Aminoimidazole ribotide <=> 1-(5-Phospho-D-ribosyl)-5-amino-4-imidazolecarboxylate. 1-(5-Phospho-D-ribosyl)-5-amino-4-imidazolecarboxylate <=> Aminoimidazole ribotide + CO2 (R04209, EC 4.1.1.21). Catalysed by phosphoribosylaminoimidazole carboxylase: 109769837.
(8) 1-(5-Phospho-D-ribosyl)-5-amino-4-imidazolecarboxylate <=> 1-(5'-Phosphoribosyl)-5-amino-4-(N-succinocarboxamide)-imidazole. ATP + 1-(5-Phospho-D-ribosyl)-5-amino-4-imidazolecarboxylate + L-Aspartate <=> ADP + Orthophosphate + 1-(5'-Phosphoribosyl)-5-amino-4-(N-succinocarboxamide)-imidazole (R04591, EC 6.3.2.6). Catalysed by phosphoribosylaminoimidazole-succinocarboxamide synthase: 109778458.
(9) 1-(5'-Phosphoribosyl)-5-amino-4-(N-succinocarboxamide)-imidazole <=> 1-(5'-Phosphoribosyl)-5-amino-4-imidazolecarboxamide. 1-(5'-Phosphoribosyl)-5-amino-4-(N-succinocarboxamide)-imidazole <=> Fumarate + 1-(5'-Phosphoribosyl)-5-amino-4-imidazolecarboxamide (R04559, EC 4.3.2.2). Catalysed by adenylosuccinate lyase: 109778380.
(10) 1-(5'-Phosphoribosyl)-5-amino-4-imidazolecarboxamide <=> 1-(5'-Phosphoribosyl)-5-formamido-4-imidazolecarboxamide. 10-Formyltetrahydrofolate + 1-(5'-Phosphoribosyl)-5-amino-4-imidazolecarboxamide <=> Tetrahydrofolate + 1-(5'-Phosphoribosyl)-5-formamido-4-imidazolecarboxamide (R04560, EC 2.1.2.3). Catalysed by phosphoribosylaminoimidazolecarboxamide formyltransferase / IMP cyclohydrolase: 109762338, 109776858.
(11) 1-(5'-Phosphoribosyl)-5-formamido-4-imidazolecarboxamide <=> IMP. IMP + H2O <=> 1-(5'-Phosphoribosyl)-5-formamido-4-imidazolecarboxamide (R01127, EC 3.5.4.10). Catalysed by phosphoribosylaminoimidazolecarboxamide formyltransferase / IMP cyclohydrolase: 109762338, 109776858.

[Reaction sequence 17 (genes listed for only part of it)]
(1) L-Methionine <=> S-Adenosyl-L-methionine. Orthophosphate + Diphosphate + S-Adenosyl-L-methionine <=> ATP + L-Methionine + H2O (R00177, EC 2.5.1.6). Catalysed by S-adenosylmethionine synthetase: 109731770, 109745373, 109763766, 109764582, 109764583.
(2) S-Adenosyl-L-methionine <=> S-Adenosylmethioninamine. S-Adenosyl-L-methionine + H+ <=> S-Adenosylmethioninamine + CO2 (R00178, EC 4.1.1.50). Catalysed by S-adenosylmethionine decarboxylase: 109736199, 109750663, 109775250.
(3) S-Adenosylmethioninamine <=> 5'-Methylthioadenosine. S-Adenosylmethioninamine + Putrescine <=> 5'-Methylthioadenosine + Spermidine (R01920, EC 2.5.1.16). Catalysed by spermidine synthase: 109735196, 109762244, 109764181, 109767464.
(4) 5'-Methylthioadenosine <=> 5-Methylthio-D-ribose. 5'-Methylthioadenosine + H2O <=> Adenine + 5-Methylthio-D-ribose (R01401, EC 3.2.2.16). Catalysed by 5'-methylthioadenosine nucleosidase: 109764083, 109770233.
(5) 5-Methylthio-D-ribose <=> S-Methyl-5-thio-D-ribose 1-phosphate. ATP + 5-Methylthio-D-ribose <=> ADP + S-Methyl-5-thio-D-ribose 1-phosphate (R04143, EC 2.7.1.100). Catalysed by 5-methylthioribose kinase: 109735534.
(6) S-Methyl-5-thio-D-ribose 1-phosphate <=> S-Methyl-5-thio-D-ribulose 1-phosphate (R04420, EC 5.3.1.23). Catalysed by methylthioribose-1-phosphate isomerase: 109749728.
(7) S-Methyl-5-thio-D-ribulose 1-phosphate <=> 2,3-Diketo-5-methylthiopentyl-1-phosphate. S-Methyl-5-thio-D-ribulose 1-phosphate <=> 2,3-Diketo-5-methylthiopentyl-1-phosphate + H2O (R07392, EC 4.2.1.109). Catalysed by methylthioribulose 1-phosphate dehydratase / enolase-phosphatase E1: 109757853.
(8) 2,3-Diketo-5-methylthiopentyl-1-phosphate <=> 2-Hydroxy-3-keto-5-methylthiopentenyl-1-phosphate. Reaction R07393. No gene is listed for this step.
(9) 2-Hydroxy-3-keto-5-methylthiopentenyl-1-phosphate <=> 1,2-Dihydroxy-5-(methylthio)pent-1-en-3-one. Reaction R07394. No gene is listed for this step.
  Alternative to steps 8-9: 2,3-Diketo-5-methylthiopentyl-1-phosphate <=> 1,2-Dihydroxy-5-(methylthio)pent-1-en-3-one. 2,3-Diketo-5-methylthiopentyl-1-phosphate + H2O <=> 1,2-Dihydroxy-5-(methylthio)pent-1-en-3-one + Orthophosphate (R07395, EC 3.1.3.77). Catalysed by methylthioribulose 1-phosphate dehydratase / enolase-phosphatase E1: 109757853.
(10) 1,2-Dihydroxy-5-(methylthio)pent-1-en-3-one <=> 4-Methylthio-2-oxobutanoic acid. 1,2-Dihydroxy-5-(methylthio)pent-1-en-3-one + Oxygen <=> 4-Methylthio-2-oxobutanoic acid + Formate (R07364, EC 1.13.11.54). Catalysed by 1,2-dihydroxy-3-keto-5-methylthiopentene dioxygenase: 109732573, 109763703.
(11) 4-Methylthio-2-oxobutanoic acid => L-Methionine. 4-Methylthio-2-oxobutanoic acid + L-Glutamate <=> L-Methionine + 2-Oxoglutarate (R07396, EC 2.6.1.5). Catalysed by tyrosine aminotransferase: 109736601, 109746718, 109749918, 109779912, 109785695. Alternatively: L-Glutamine + 4-Methylthio-2-oxobutanoic acid <=> 2-Oxoglutaramate + L-Methionine (R12507, EC 2.6.1.117). Catalysed by L-glutamine---4-(methylsulfanyl)-2-oxobutanoate aminotransferase: 109767646.

[Reaction sequence 18]
(1) L-Glutamate <=> L-Glutamyl-tRNA(Glu). tRNA(Glu) + L-Glutamate + ATP <=> L-Glutamyl-tRNA(Glu) + Diphosphate + AMP (R05578, EC 6.1.1.17). Catalysed by glutamyl-tRNA synthetase: 109746264, 109750259, 109781491.
(2) L-Glutamyl-tRNA(Glu) <=> (S)-4-Amino-5-oxopentanoate. L-Glutamyl-tRNA(Glu) + NADPH + H+ <=> (S)-4-Amino-5-oxopentanoate + tRNA(Glu) + NADP+ (R04109, EC 1.2.1.70). Catalysed by glutamyl-tRNA reductase: 109758780, 109773670, 109785066.
(3) (S)-4-Amino-5-oxopentanoate <=> 5-Aminolevulinate. 5-Aminolevulinate <=> (S)-4-Amino-5-oxopentanoate (R02272, EC 5.4.3.8). Catalysed by glutamate-1-semialdehyde 2,1-aminomutase: 109766677.
(4) 5-Aminolevulinate <=> Porphobilinogen. 2 5-Aminolevulinate <=> Porphobilinogen + 2 H2O (R00036, EC 4.2.1.24). Catalysed by porphobilinogen synthase: 109759352, 109763138.
(5) Porphobilinogen <=> Hydroxymethylbilane. 4 Porphobilinogen + H2O <=> Hydroxymethylbilane + 4 Ammonia (R00084, EC 2.5.1.61). Catalysed by hydroxymethylbilane synthase: 109767125.
(6) Hydroxymethylbilane <=> Uroporphyrinogen III. Hydroxymethylbilane <=> Uroporphyrinogen III + H2O (R03165, EC 4.2.1.75). Catalysed by uroporphyrinogen-III synthase: 109746961.
(7) Uroporphyrinogen III <=> Coproporphyrinogen III. Uroporphyrinogen III <=> Coproporphyrinogen III + 4 CO2 (R03197, EC 4.1.1.37). Catalysed by uroporphyrinogen decarboxylase: 109758668, 109761466.
(8) Coproporphyrinogen III <=> Protoporphyrinogen IX. Coproporphyrinogen III + Oxygen <=> Protoporphyrinogen IX + 2 CO2 + 2 H2O (R03220, EC 1.3.3.3). Catalysed by coproporphyrinogen III oxidase: 109732159, 109773460.
(9) Protoporphyrinogen IX <=> Protoporphyrin. Protoporphyrinogen IX + 3 Oxygen <=> Protoporphyrin + 3 Hydrogen peroxide (R03222, EC 1.3.3.4). Catalysed by protoporphyrinogen/coproporphyrinogen III oxidase: 109736379, 109769800.
(10) Protoporphyrin <=> Heme. Protoporphyrin + Fe2+ <=> Heme + 2 H+ (R00310, EC 4.98.1.1). Catalysed by protoporphyrin/coproporphyrin ferrochelatase: 109754696, 109778252.

[Reaction sequence 19 (genes listed for only part of it)]
(1) Chorismate <=> Isochorismate (R01717, EC 5.4.4.2). Catalysed by menaquinone-specific isochorismate synthase: 109770105; isochorismate synthase / 2-succinyl-5-enolpyruvyl-6-hydroxy-3-cyclohexene-1-carboxylate synthase / 2-succinyl-6-hydroxy-2,4-cyclohexadiene-1-carboxylate synthase / o-succinylbenzoate synthase: 109752118.
(2) Isochorismate <=> 2-Succinyl-5-enolpyruvyl-6-hydroxy-3-cyclohexene-1-carboxylate. Isochorismate + 2-Oxoglutarate <=> 2-Succinyl-5-enolpyruvyl-6-hydroxy-3-cyclohexene-1-carboxylate + CO2 (R08165, EC 2.2.1.9). Catalysed by isochorismate synthase / 2-succinyl-5-enolpyruvyl-6-hydroxy-3-cyclohexene-1-carboxylate synthase / 2-succinyl-6-hydroxy-2,4-cyclohexadiene-1-carboxylate synthase / o-succinylbenzoate synthase: 109752118.
(3) 2-Succinyl-5-enolpyruvyl-6-hydroxy-3-cyclohexene-1-carboxylate <=> (1R,6R)-6-Hydroxy-2-succinylcyclohexa-2,4-diene-1-carboxylate. 2-Succinyl-5-enolpyruvyl-6-hydroxy-3-cyclohexene-1-carboxylate <=> (1R,6R)-6-Hydroxy-2-succinylcyclohexa-2,4-diene-1-carboxylate + Pyruvate (R08166, EC 4.2.99.20). Catalysed by isochorismate synthase / 2-succinyl-5-enolpyruvyl-6-hydroxy-3-cyclohexene-1-carboxylate synthase / 2-succinyl-6-hydroxy-2,4-cyclohexadiene-1-carboxylate synthase / o-succinylbenzoate synthase: 109752118.
(4) (1R,6R)-6-Hydroxy-2-succinylcyclohexa-2,4-diene-1-carboxylate <=> 2-Succinylbenzoate. 2-Succinylbenzoate + H2O <=> (1R,6R)-6-Hydroxy-2-succinylcyclohexa-2,4-diene-1-carboxylate (R04031, EC 4.2.1.113). Catalysed by isochorismate synthase / 2-succinyl-5-enolpyruvyl-6-hydroxy-3-cyclohexene-1-carboxylate synthase / 2-succinyl-6-hydroxy-2,4-cyclohexadiene-1-carboxylate synthase / o-succinylbenzoate synthase: 109752118.
(5) 2-Succinylbenzoate <=> 2-Succinylbenzoyl-CoA. ATP + 2-Succinylbenzoate + CoA <=> AMP + Diphosphate + 2-Succinylbenzoyl-CoA (R04030, EC 6.2.1.26). Catalysed by o-succinylbenzoate---CoA ligase: 109758264.
(6) 2-Succinylbenzoyl-CoA <=> 1,4-Dihydroxy-2-naphthoyl-CoA. 2-Succinylbenzoyl-CoA <=> 1,4-Dihydroxy-2-naphthoyl-CoA + H2O (R07263, EC 4.1.3.36). Catalysed by naphthoate synthase: 109783613.
(7) 1,4-Dihydroxy-2-naphthoyl-CoA <=> 1,4-Dihydroxy-2-naphthoate. 1,4-Dihydroxy-2-naphthoyl-CoA + H2O <=> 1,4-Dihydroxy-2-naphthoate + CoA (R07262, EC 3.1.2.28). Catalysed by 1,4-dihydroxy-2-naphthoyl-CoA hydrolase: 109739334, 109739581, 109759559, 109774910, 109786370, 109786371, 123497769.
(8) 1,4-Dihydroxy-2-naphthoate <=> 2-Carboxy-1,4-naphthoquinone. Reaction R12254. No gene is listed for this step.
(9) 2-Carboxy-1,4-naphthoquinone + Phytyl diphosphate <=> 2-Phytyl-1,4-naphthoquinone. Phytyl diphosphate + 2-Carboxy-1,4-naphthoquinone <=> 2-Phytyl-1,4-naphthoquinone + Diphosphate + CO2 (R12255, EC 2.5.1.130). Catalysed by 2-carboxy-1,4-naphthoquinone phytyltransferase: 109755307, 109756016.
(10) 2-Phytyl-1,4-naphthoquinone <=> Demethylphylloquinol. 2-Phytyl-1,4-naphthoquinone + NADPH + H+ <=> Demethylphylloquinol + NADP+ (R11061, EC 1.6.5.12). Catalysed by demethylphylloquinone reductase: 109746764.
(11) Demethylphylloquinol <=> Phylloquinol. Demethylphylloquinol + S-Adenosyl-L-methionine <=> Phylloquinol + S-Adenosyl-L-homocysteine (R04994, EC 2.1.1.329). Catalysed by demethylphylloquinol methyltransferase: 109735764.

[Reaction sequence 20]
(1) GTP <=> 2,5-Diamino-6-(5-phospho-D-ribosylamino)pyrimidin-4(3H)-one. GTP + 4 H2O <=> Formate + 2,5-Diamino-6-(5-phospho-D-ribosylamino)pyrimidin-4(3H)-one + 2 Orthophosphate (R00425, EC 3.5.4.25). Catalysed by 3,4-dihydroxy 2-butanone 4-phosphate synthase / GTP cyclohydrolase II: 109749705, 109758870, 109781439.
(2) 2,5-Diamino-6-(5-phospho-D-ribosylamino)pyrimidin-4(3H)-one <=> 5-Amino-6-(5'-phosphoribosylamino)uracil. 2,5-Diamino-6-(5-phospho-D-ribosylamino)pyrimidin-4(3H)-one + H2O <=> 5-Amino-6-(5'-phosphoribosylamino)uracil + Ammonia (R03459, EC 3.5.4.26). Catalysed by diaminohydroxyphosphoribosylaminopyrimidine deaminase / 5-amino-6-(5-phosphoribosylamino)uracil reductase: 109762397, 109779407.
(3) 5-Amino-6-(5'-phosphoribosylamino)uracil <=> 5-Amino-6-(5'-phospho-D-ribitylamino)uracil. 5-Amino-6-(5'-phospho-D-ribitylamino)uracil + NADP+ <=> 5-Amino-6-(5'-phosphoribosylamino)uracil + NADPH + H+ (R03458, EC 1.1.1.193). Catalysed by diaminohydroxyphosphoribosylaminopyrimidine deaminase / 5-amino-6-(5-phosphoribosylamino)uracil reductase: 109762397, 109779407.
(4) 5-Amino-6-(5'-phospho-D-ribitylamino)uracil <=> 5-Amino-6-(1-D-ribitylamino)uracil. 5-Amino-6-(5'-phospho-D-ribitylamino)uracil + H2O <=> 5-Amino-6-(1-D-ribitylamino)uracil + Orthophosphate (R07280, EC 3.1.3.104). Catalysed by FMN hydrolase / 5-amino-6-(5-phospho-D-ribitylamino)uracil phosphatase: 109785598; 5-amino-6-(5-phospho-D-ribitylamino)uracil phosphatase: 109761794, 109763558.
(5) New starting compound: D-Ribulose 5-phosphate <=> L-3,4-Dihydroxybutan-2-one 4-phosphate. D-Ribulose 5-phosphate <=> L-3,4-Dihydroxybutan-2-one 4-phosphate + Formate (R07281, EC 4.1.99.12). Catalysed by 3,4-dihydroxy 2-butanone 4-phosphate synthase / GTP cyclohydrolase II: 109749705, 109758870, 109781439.
(6) 5-Amino-6-(1-D-ribitylamino)uracil + L-3,4-Dihydroxybutan-2-one 4-phosphate <=> 6,7-Dimethyl-8-(D-ribityl)lumazine. 5-Amino-6-(1-D-ribitylamino)uracil + L-3,4-Dihydroxybutan-2-one 4-phosphate <=> 6,7-Dimethyl-8-(D-ribityl)lumazine + 2 H2O + Orthophosphate (R04457, EC 2.5.1.78). Catalysed by 6,7-dimethyl-8-ribityllumazine synthase: 109770356.
(7) 6,7-Dimethyl-8-(D-ribityl)lumazine <=> Riboflavin. 2 6,7-Dimethyl-8-(D-ribityl)lumazine <=> Riboflavin + 5-Amino-6-(1-D-ribitylamino)uracil (R00066, EC 2.5.1.9). Catalysed by riboflavin synthase: 109759169.
(8) Riboflavin <=> FMN. ATP + Riboflavin <=> ADP + FMN (R00549, EC 2.7.1.26). Catalysed by riboflavin kinase / FMN hydrolase: 109754413, 109754467, 109768903.
(9) FMN <=> FAD. ATP + FMN <=> Diphosphate + FAD (R00161, EC 2.7.7.2). Catalysed by FAD synthetase: 109754356.

[Reaction sequence 21]
(1) L-Leucine <=> 4-Methyl-2-oxopentanoate. L-Leucine + 2-Oxoglutarate <=> 4-Methyl-2-oxopentanoate + L-Glutamate (R01090, EC 2.6.1.42). Catalysed by branched-chain amino acid aminotransferase: 109744476, 109759447, 109762640, 109763560, 109766513.
(2) 4-Methyl-2-oxopentanoate + Enzyme N6-(lipoyl)lysine => [Dihydrolipoyllysine-residue (2-methylpropanoyl)transferase] S-(3-methylbutanoyl)dihydrolipoyllysine. 4-Methyl-2-oxopentanoate + Thiamin diphosphate <=> 3-Methyl-1-hydroxybutyl-ThPP + CO2 (R07601, EC 1.2.4.4). Catalysed by 2-oxoisovalerate dehydrogenase E1 component subunit alpha: 109734458, 123493466; 2-oxoisovalerate dehydrogenase E1 component subunit beta: 109764102. Then: 3-Methyl-1-hydroxybutyl-ThPP + Enzyme N6-(lipoyl)lysine <=> [Dihydrolipoyllysine-residue (2-methylpropanoyl)transferase] S-(3-methylbutanoyl)dihydrolipoyllysine + Thiamin diphosphate (R07602, EC 1.2.4.4). Catalysed by 2-oxoisovalerate dehydrogenase E1 component subunit alpha: 109734458, 123493466; 2-oxoisovalerate dehydrogenase E1 component subunit beta: 109764102.
(3) [Dihydrolipoyllysine-residue (2-methylpropanoyl)transferase] S-(3-methylbutanoyl)dihydrolipoyllysine <=> 3-Methylbutanoyl-CoA + Enzyme N6-(dihydrolipoyl)lysine. 3-Methylbutanoyl-CoA + Enzyme N6-(dihydrolipoyl)lysine <=> CoA + [Dihydrolipoyllysine-residue (2-methylpropanoyl)transferase] S-(3-methylbutanoyl)dihydrolipoyllysine (R04097, EC 2.3.1.168). Catalysed by 2-oxoisovalerate dehydrogenase E2 component (dihydrolipoyl transacylase): 109772738.
(4) Enzyme N6-(dihydrolipoyl)lysine <=> Enzyme N6-(lipoyl)lysine. Reaction R07618 (109767106, 109767658, 109770946), as in step 6 of reaction sequence 7.
(5) From the product of step 3: 3-Methylbutanoyl-CoA <=> 3-Methylcrotonyl-CoA. 3-Methylbutanoyl-CoA + FAD <=> 3-Methylcrotonyl-CoA + FADH2 (R04095, EC 1.3.8.4, 1.3.8.7). Catalysed by acyl-CoA dehydrogenase: 109781256; isovaleryl-CoA dehydrogenase: 109742354.
(6) 3-Methylcrotonyl-CoA <=> 3-Methylglutaconyl-CoA. ATP + 3-Methylcrotonyl-CoA + HCO3- <=> ADP + Orthophosphate + 3-Methylglutaconyl-CoA (R04138, EC 6.4.1.4). Catalysed by 3-methylcrotonyl-CoA carboxylase alpha subunit: 109774757; 3-methylcrotonyl-CoA carboxylase beta subunit: 109761749.
(7) 3-Methylglutaconyl-CoA <=> (S)-3-Hydroxy-3-methylglutaryl-CoA. (S)-3-Hydroxy-3-methylglutaryl-CoA <=> 3-Methylglutaconyl-CoA + H2O (R02085, EC 4.2.1.18). Catalysed by methylglutaconyl-CoA hydratase: 109761424.
(8) (S)-3-Hydroxy-3-methylglutaryl-CoA <=> Acetoacetate. (S)-3-Hydroxy-3-methylglutaryl-CoA <=> Acetyl-CoA + Acetoacetate (R01360, EC 4.1.3.4). Catalysed by hydroxymethylglutaryl-CoA lyase: 109756136, 109770505.

[Reaction sequence 22 (genes listed for only part of it)]
(1) L-Aspartate <=> 4-Phospho-L-aspartate. ATP + L-Aspartate <=> ADP + 4-Phospho-L-aspartate (R00480, EC 2.7.2.4). Catalysed by aspartate kinase: 109735601, 109754076, 109754083, 109762191, 109776602, 109784525; bifunctional aspartokinase / homoserine dehydrogenase 1: 109754694.
(2) 4-Phospho-L-aspartate <=> L-Aspartate 4-semialdehyde. L-Aspartate 4-semialdehyde + Orthophosphate + NADP+ <=> 4-Phospho-L-aspartate + NADPH + H+ (R02291, EC 1.2.1.11). Catalysed by aspartate-semialdehyde dehydrogenase: 109743487.
(3) L-Aspartate 4-semialdehyde <=> L-Homoserine. L-Homoserine + NAD+ <=> L-Aspartate 4-semialdehyde + NADH + H+ (R01773, EC 1.1.1.3). Catalysed by homoserine dehydrogenase: 109733348; bifunctional aspartokinase / homoserine dehydrogenase 1: 109754694. Alternatively: L-Homoserine + NADP+ <=> L-Aspartate 4-semialdehyde + NADPH + H+ (R01775, EC 1.1.1.3). Catalysed by homoserine dehydrogenase: 109733348; bifunctional aspartokinase / homoserine dehydrogenase 1: 109754694.
(4) L-Homoserine <=> O-Succinyl-L-homoserine. Reaction R01777. No gene is listed for this step.
(5) O-Succinyl-L-homoserine <=> L-Cystathionine. O-Succinyl-L-homoserine + L-Cysteine <=> L-Cystathionine + Succinate (R03260, EC 2.5.1.48). Catalysed by cystathionine gamma-synthase: 109769348, 109769349, 109769350, 109769351, 109773976.
(6) From the product of step 3: L-Homoserine <=> O-Phospho-L-homoserine. ATP + L-Homoserine <=> ADP + O-Phospho-L-homoserine (R01771, EC 2.7.1.39). Catalysed by homoserine kinase: 109745431, 109749308.
(7) O-Phospho-L-homoserine <=> L-Cystathionine. O-Phospho-L-homoserine + L-Cysteine <=> L-Cystathionine + Orthophosphate (R13363, EC 2.5.1.160). Catalysed by plant cystathionine gamma-synthase: 109769348, 109769349, 109769350, 109769351, 109773976.
(8) L-Cystathionine <=> L-Homocysteine. L-Cystathionine + H2O <=> L-Homocysteine + Ammonia + Pyruvate (R01286, EC 4.4.1.13). Catalysed by cysteine-S-conjugate beta-lyase: 109745711.
(9) L-Homocysteine <=> L-Methionine. 5-Methyltetrahydropteroyltri-L-glutamate + L-Homocysteine <=> Tetrahydropteroyltri-L-glutamate + L-Methionine (R04405, EC 2.1.1.14). Catalysed by 5-methyltetrahydropteroyltriglutamate--homocysteine methyltransferase: 109746030, 109780418.

[Reaction sequence 23]
(1) D-Glyceraldehyde 3-phosphate + Pyruvate <=> 1-Deoxy-D-xylulose 5-phosphate. Pyruvate + D-Glyceraldehyde 3-phosphate <=> 1-Deoxy-D-xylulose 5-phosphate + CO2 (R05636, EC 2.2.1.7). Catalysed by 1-deoxy-D-xylulose-5-phosphate synthase: 109746849, 109749471, 109769827.
(2) 1-Deoxy-D-xylulose 5-phosphate <=> 2-C-Methyl-D-erythritol 4-phosphate. 2-C-Methyl-D-erythritol 4-phosphate + NADP+ <=> 1-Deoxy-D-xylulose 5-phosphate + NADPH + H+ (R05688, EC 1.1.1.267). Catalysed by 1-deoxy-D-xylulose-5-phosphate reductoisomerase: 109732441, 109737145.
(3) 2-C-Methyl-D-erythritol 4-phosphate <=> 4-(Cytidine 5'-diphospho)-2-C-methyl-D-erythritol. 2-C-Methyl-D-erythritol 4-phosphate + CTP <=> 4-(Cytidine 5'-diphospho)-2-C-methyl-D-erythritol + Diphosphate (R05633, EC 2.7.7.60). Catalysed by 2-C-methyl-D-erythritol 4-phosphate cytidylyltransferase: 109757988.
(4) 4-(Cytidine 5'-diphospho)-2-C-methyl-D-erythritol <=> 2-Phospho-4-(cytidine 5'-diphospho)-2-C-methyl-D-erythritol. 4-(Cytidine 5'-diphospho)-2-C-methyl-D-erythritol + ATP <=> 2-Phospho-4-(cytidine 5'-diphospho)-2-C-methyl-D-erythritol + ADP (R05634, EC 2.7.1.148). Catalysed by 4-diphosphocytidyl-2-C-methyl-D-erythritol kinase: 109785156.
(5) 2-Phospho-4-(cytidine 5'-diphospho)-2-C-methyl-D-erythritol <=> 2-C-Methyl-D-erythritol 2,4-cyclodiphosphate. 2-Phospho-4-(cytidine 5'-diphospho)-2-C-methyl-D-erythritol <=> 2-C-Methyl-D-erythritol 2,4-cyclodiphosphate + CMP (R05637, EC 4.6.1.12). Catalysed by 2-C-methyl-D-erythritol 2,4-cyclodiphosphate synthase: 109780119.
(6) 2-C-Methyl-D-erythritol 2,4-cyclodiphosphate <=> 1-Hydroxy-2-methyl-2-butenyl 4-diphosphate. 2-C-Methyl-D-erythritol 2,4-cyclodiphosphate + 2 Reduced ferredoxin <=> 1-Hydroxy-2-methyl-2-butenyl 4-diphosphate + H2O + 2 Oxidized ferredoxin (R08689, EC 1.17.7.1). Catalysed by (E)-4-hydroxy-3-methylbut-2-enyl-diphosphate synthase: 109746781. Alternatively: 1-Hydroxy-2-methyl-2-butenyl 4-diphosphate + H2O + Oxidized flavodoxin <=> 2-C-Methyl-D-erythritol 2,4-cyclodiphosphate + Reduced flavodoxin (R10859, EC 1.17.7.3). Catalysed by (E)-4-hydroxy-3-methylbut-2-enyl-diphosphate synthase: 109746781.
(7) 1-Hydroxy-2-methyl-2-butenyl 4-diphosphate <=> Isopentenyl diphosphate. 1-Hydroxy-2-methyl-2-butenyl 4-diphosphate + 2 Reduced ferredoxin + 2 H+ <=> Isopentenyl diphosphate + 2 Oxidized ferredoxin + H2O (R05884, EC 1.17.7.4). Catalysed by 4-hydroxy-3-methylbut-2-en-1-yl diphosphate reductase: 109742400.
(8) Isopentenyl diphosphate <=> Dimethylallyl diphosphate (R01123, EC 5.3.3.2). Catalysed by isopentenyl-diphosphate Delta-isomerase: 109738366, 109755070.

[Reaction sequence 24]
(1) L-Methionine <=> S-Adenosyl-L-methionine. Reaction R00177 (109731770, 109745373, 109763766, 109764582, 109764583), as in step 1 of reaction sequence 17.
(2) S-Adenosyl-L-methionine <=> Nicotianamine. 3 S-Adenosyl-L-methionine <=> 3 5'-Methylthioadenosine + Nicotianamine (R00075, EC 2.5.1.43). Catalysed by nicotianamine synthase: 109733201, 109738215, 109738921, 109739435, 109741827, 109748004, 109776735, 109777780, 109779038, 109787587, 109787589.
(3) Nicotianamine <=> 3''-Deamino-3''-oxonicotianamine. Nicotianamine + 2-Oxoglutarate <=> 3''-Deamino-3''-oxonicotianamine + L-Glutamate (R07277, EC 2.6.1.80). Catalysed by nicotianamine aminotransferase: 109747034, 109747035.
(4) 3''-Deamino-3''-oxonicotianamine <=> 2'-Deoxymugineic acid. 2'-Deoxymugineic acid + NAD+ <=> 3''-Deamino-3''-oxonicotianamine + NADH + H+ (R07141, EC 1.1.1.285). Catalysed by 3''-deamino-3''-oxonicotianamine reductase: 109765063, 109784549, 109784858. Alternatively: 2'-Deoxymugineic acid + NADP+ <=> 3''-Deamino-3''-oxonicotianamine + NADPH + H+ (R07142, EC 1.1.1.285). Catalysed by 3''-deamino-3''-oxonicotianamine reductase: 109765063, 109784549, 109784858.
(5) 2'-Deoxymugineic acid <=> Mugineic acid. 2'-Deoxymugineic acid + 2-Oxoglutarate + Oxygen <=> Mugineic acid + Succinate + CO2 (R07185, EC 1.14.11.24). Catalysed by 2'-deoxymugineic-acid 2'-dioxygenase / mugineic-acid 3-dioxygenase: 109735390, 109735399, 109749040, 109749041, 109751383, 109765035.
(6) Mugineic acid <=> 3-Epihydroxymugineic acid. Mugineic acid + 2-Oxoglutarate + Oxygen <=> 3-Epihydroxymugineic acid + Succinate + CO2 (R07186, EC 1.14.11.25). Catalysed by 2'-deoxymugineic-acid 2'-dioxygenase / mugineic-acid 3-dioxygenase: 109735390, 109735399, 109749040, 109749041, 109751383, 109765035.
(7) From the product of step 4: 2'-Deoxymugineic acid <=> 3-Epihydroxy-2'-deoxymugineic acid. 2'-Deoxymugineic acid + 2-Oxoglutarate + Oxygen <=> 3-Epihydroxy-2'-deoxymugineic acid + Succinate + CO2 (R07187, EC 1.14.11.25). Catalysed by 2'-deoxymugineic-acid 2'-dioxygenase / mugineic-acid 3-dioxygenase: 109735390, 109735399, 109749040, 109749041, 109751383, 109765035.
(8) 3-Epihydroxy-2'-deoxymugineic acid <=> 3-Epihydroxymugineic acid. 3-Epihydroxy-2'-deoxymugineic acid + 2-Oxoglutarate + Oxygen <=> 3-Epihydroxymugineic acid + Succinate + CO2 (R12826, EC 1.14.11.24). Catalysed by 2'-deoxymugineic-acid 2'-dioxygenase / mugineic-acid 3-dioxygenase: 109735390, 109735399, 109749040, 109749041, 109751383, 109765035.

[Reaction sequence 25]
(1) L-Aspartate <=> 4-Phospho-L-aspartate. Reaction R00480 (109735601, 109754076, 109754083, 109762191, 109776602, 109784525, 109754694), as in step 1 of reaction sequence 22.
(2) 4-Phospho-L-aspartate <=> L-Aspartate 4-semialdehyde. Reaction R02291 (109743487), as in step 2 of reaction sequence 22.

The pathway described above: Metabolic pathways - Aegilops tauschii (wheat D)
KEGG pathway ats01100
